One subsystem of GCA_010669225.1 (dienerlab/2026_strain_course), a genome-scale metabolic model of an organism or community that the file does not name: 8 reactions and 6 genes.

reaction | equation | compartment | EC | gene rule | PMID
Phosphoenolpyruvate:UDP-N-acetyl-D-glucosamine 1-carboxyvinyl-transferase | Phosphoenolpyruvate + UDP-N-acetylglucosamine => Phosphate + UDP-N-acetylglucosamine enolpyruvate | cytosol | 2.5.1.7 | CP048627_1_20 | -
UDP-N-acetylmuramate:NADP+ oxidoreductase | H+ + NADH + UDP-N-acetylglucosamine enolpyruvate => NAD + UDP-MurNAc | cytosol | 1.3.1.98 | CP048627_1_2280 | -
UDP-N-acetylmuramate:L-alanine ligase (ADP-forming) | ATP + L-Alanine + UDP-MurNAc => Phosphate + H+ + ADP + UDP-N-acetylmuramoyl-L-alanine | cytosol | 6.3.2.8 | CP048627_1_816 | -
UDP-N-acetylmuramate:NADP+ oxidoreductase | H+ + NADPH + UDP-N-acetylglucosamine enolpyruvate => NADP + UDP-MurNAc | cytosol | 1.3.1.98 | CP048627_1_2280 | -
D-AlanineD-Alanine ligase (ADP-forming) | ATP + 2 D-Alanine => Phosphate + H+ + ADP + Ala-Ala | cytosol | 6.3.2.4 | CP048627_1_817 | -
UDP-N-acetylmuramoyl-L-alanyl-D-glutamyl-L-lysine:alanyl-D-alanine ligase (ADP-forming) | ATP + Ala-Ala + UDP-N-acetylmuramoyl-L-alanyl-D-glutamyl-L-lysine => Phosphate + H+ + ADP + UDP-N-acetylmuramoyl-L-alanyl-D-glutamyl-L-lysyl-D-alanyl-D-alanine | cytosol | 6.3.2.10 | CP048627_1_812 | -
UDP-N-acetylmuramoyl-L-alanyl-D-glutamyl-meso-2,6-diaminoheptanedioate:D-alanyl-D-alanine ligase(ADP-forming) | ATP + Ala-Ala + UDP-N-acetylmuramoyl-L-alanyl-D-gamma-glutamyl-meso-2-6-diaminopimelate => Phosphate + H+ + ADP + UDP-N-acetylmuramoyl-L-alanyl-D-glutamyl-6-carboxy-L-lysyl-D-alanyl- D-alanine | cytosol | 6.3.2.10 | CP048627_1_812 | -
UDP-N-acetylmuramoyl-L-alanyl-D-glutamate:(L)-meso-2,6-diaminoheptanedioate gamma-ligase (ADP-forming) | ATP + meso-2,6-Diaminopimelate + UDP-N-acetylmuramoyl-L-alanyl-D-glutamate => Phosphate + H+ + ADP + UDP-N-acetylmuramoyl-L-alanyl-D-gamma-glutamyl-meso-2-6-diaminopimelate | cytosol | 6.3.2.13 | CP048627_1_811 | -

Genes: CP048627_1_20, CP048627_1_817, CP048627_1_811, CP048627_1_2280, CP048627_1_816, CP048627_1_812

Subsystem: UDP-N-acetylmuramoyl-pentapeptide biosynthesis III (meso-diaminopimelate containing)